One subsystem of Burkholderia xenovorans LB400 SEED model (ModelSEED/ProjectNotebooks), a genome-scale metabolic model of Paraburkholderia xenovorans LB400: 5 reactions and 11 genes.

- NAD + D-Malate -> NADH + CO2 + Pyruvate in the cytosol. (R)-Malate:NAD+ oxidoreductase (decarboxylating) (EC 1.1.1.83), encoded by (peg.1586) or (peg.2230) or (peg.4259) or (peg.8268).
- ATP + Pyruvate <-> ADP + Phosphoenolpyruvate in the cytosol. ATP:pyruvate O2-phosphotransferase (EC 2.7.1.40), encoded by peg.5176.
- H2O + ATP + Pyruvate -> Phosphate + AMP + Phosphoenolpyruvate + H+ in the cytosol. ATP:pyruvate,water phosphotransferase (EC 2.7.9.2), encoded by (peg.5452) or (peg.6279).
- NADP + L-Malate -> NADPH + CO2 + Pyruvate in the cytosol. (S)-Malate:NADP+ oxidoreductase(oxaloacetate-decarboxylating) (EC 1.1.1.38), encoded by (peg.184) or (peg.1849) or (peg.2249).
- Oxaloacetate + GTP + H+ -> CO2 + GDP + Phosphoenolpyruvate in the cytosol. GTP:oxaloacetate carboxy-lyase (transphosphorylating) (EC 4.1.1.32), encoded by peg.7069.

Genes: peg.1586, peg.2230, peg.4259, peg.8268, peg.184, peg.1849, peg.2249, peg.5176, peg.7069, peg.5452, peg.6279

Subsystem: Pyruvate metabolism I: anaplerotic reactions, PEP